One subsystem of Shewanella_sp._MR-4_SEED_model (yw595/SEED), a genome-scale metabolic model of Shewanella sp.: 7 reactions and 7 genes.

reaction | equation | compartment | EC | gene rule | PMID
2-succinyl-5-enolpyruvyl-6-hydroxy-3-cyclohexene-1-carboxylate | 2-Oxoglutarate + H+ + Isochorismate -> CO2 + 2-Succinyl-5-enolpyruvyl-6-hydroxy-3-cyclohexene-1-carboxylate | cytosol | 2.2.1.9 | peg.3573 | -
2-succinyl-6-hydroxy-2,4-cyclohexadiene-1-carboxylate synthase | 2-Succinyl-5-enolpyruvyl-6-hydroxy-3-cyclohexene-1-carboxylate -> Pyruvate + SHCHC | cytosol | 4.2.99.20 | peg.3574 | -
O-succinylbenzoate-CoA synthase | SHCHC -> H2O + Succinylbenzoate | cytosol | 4.2.1.- | peg.3575 | -
O-Succinylbenzoate:CoA ligase (AMP-forming) | ATP + CoA + H+ + Succinylbenzoate -> PPi + AMP + Succinylbenzoyl-CoA | cytosol | 6.2.1.26 | peg.3576 | -
rxn05024 | H+ + Succinylbenzoyl-CoA -> H2O + 1,4-Dihydroxy-2-naphthoyl-CoA | cytosol | 4.1.3.36 | peg.3723 | -
rxn04673 | 1-4-Dihydroxy-2-naphthoate + Phytyl diphosphate -> CO2 + PPi + H+ + Demethylphylloquinone | cytosol | 2.5.1.- | peg.1540 | -
rxn04674 | S-Adenosyl-L-methionine + Demethylphylloquinone -> S-Adenosyl-homocysteine + H+ + Vitamin K1 | cytosol | 2.1.1.- | peg.3359 | -

Subsystem: Menaquinone and Phylloquinone Biosynthesis